One subsystem of Lactobacillus iners AB-1 (Tjmoutinho/Lactobacillus), a genome-scale metabolic model of Lactobacillus iners: 9 reactions and 4 genes.
The model file names no subsystems; reactions are grouped by the subsystem or pathway that their identifiers have in BiGG, VMH, KEGG or MetaCyc, so a group may be only a fragment of its pathway.

- ATP + PAN ⇌ ADP + H+ + 4-phosphopantothenate in the cytosol. ATP:pantothenate 4'-phosphotransferase (EC 2.7.1.33), encoded by 713605_._5_._peg_._689 or 713605_._5_._peg_._689.
- CTP + L-Cysteine + 4-phosphopantothenate → PPi + CMP + 2 H+ + (R)-4'-Phosphopantothenoyl-L-cysteine in the cytosol. (R)-4'-Phosphopantothenate:L-cysteine ligase (EC 6.3.2.5), encoded by 713605_._5_._peg_._163.
- ATP + N-Pantothenoylcysteine ⇌ ADP + H+ + (R)-4'-Phosphopantothenoyl-L-cysteine in the cytosol. ATP:pantothenate 4'-phosphotransferase (EC 2.7.1.33), encoded by 713605_._5_._peg_._689.
- H+ + (R)-4'-Phosphopantothenoyl-L-cysteine → CO2 + Phosphopantetheine in the cytosol. N-[(R)-4'-Phosphopantothenoyl]-L-cysteine carboxy-lyase (EC 4.1.1.36), encoded by 713605_._5_._peg_._163 and 713605_._5_._peg_._163.
- ATP + Phosphopantetheine ⇌ PPi + Dephospho-CoA in the cytosol. ATP:pantetheine-4'-phosphate adenylyltransferase (EC 2.7.7.3), encoded by 713605_._5_._peg_._1010.
- ATP + Dephospho-CoA → ADP + CoA + H+ in the cytosol. ATP:dephospho-CoA 3'-phosphotransferase (EC 2.7.1.24), encoded by 713605_._5_._peg_._827.
- ATP + Pantetheine ⇌ ADP + H+ + Phosphopantetheine in the cytosol. ATP:pantothenate 4'-phosphotransferase (EC 2.7.1.33, 2.7.1.34), encoded by 713605_._5_._peg_._689.
- ATP + L-Cysteine + 4-phosphopantothenate → PPi + AMP + 2 H+ + (R)-4'-Phosphopantothenoyl-L-cysteine in the cytosol. (R)-4'-Phosphopantothenate:L-cysteine ligase (EC 6.3.2.5, 6.3.2.51), encoded by 713605_._5_._peg_._163.
- CoA + apo-ACP → Adenosine 3-5-bisphosphate + ACP in the cytosol. CoA:apo-[acyl-carrier-protein] pantetheinephosphotransferase (EC 2.7.8.-, 2.7.8.7), no gene assigned.

Subsystem: Pantothenate and CoA biosynthesis